Lactobacillus brevis strain 15f (Tjmoutinho/Lactobacillus): Purine metabolism
Organism: Levilactobacillus brevis
56 reactions and 37 genes.
The model file names no subsystems; reactions are grouped by the subsystem or pathway that their identifiers have in BiGG, VMH, KEGG or MetaCyc, so a group may be only a fragment of its pathway.

reaction | equation | compartment | EC | gene rule | PMID
rxn00062_c: ATP phosphohydrolase (protein-secreting) | H2O + ATP -> ADP + Phosphate + H+ | cytosol | 3.6.1.15, 3.6.1.3, 3.6.1.5 | 1580__SBML_DOT9SBML_DOT__peg_._235 or 1580__SBML_DOT9SBML_DOT__peg_._867 | -
rxn00140_c: Adenosine 3',5'-phosphate 5'-nucleotidohydrolase | H2O + cAMP <-> AMP + H+ | cytosol | 3.1.4.17, 3.1.4.53 | 1580__SBML_DOT9SBML_DOT__peg_._1365 | -
rxn00242_c: guanosine-3',5'-bis(diphosphate) 3'-diphosphohydrolase | H2O + Guanosine 3',5'-bis(diphosphate) -> PPi + GDP | cytosol | 3.1.7.2 | 1580__SBML_DOT9SBML_DOT__peg_._802 | -
rxn00097_c: ATP:AMP phosphotransferase | ATP + AMP + H+ <-> 2 ADP | cytosol | 2.7.4.3 | 1580__SBML_DOT9SBML_DOT__peg_._1293 | -
rxn04457_c: rxn04457 | 5-Hydroxy-2-oxo-4-ureido-2,5-dihydro-1H-imidazole-5-carboxylate -> CO2 + (R)-Allantoin | cytosol | - | - | -
rxn00920_c: Guanosine 3',5'-cyclic phosphate 5'-nucleotidohydrolase | H2O + cGMP <-> H+ + GMP | cytosol | 3.1.4.17, 3.1.4.35 | 1580__SBML_DOT9SBML_DOT__peg_._1365 | -
rxn00837_c: inosine-5'-phosphate:NADP+ oxidoreductase (aminating) | NADPH + 2 H+ + GMP -> NADP + NH3 + IMP | cytosol | 1.6.6.8, 1.7.1.7 | 1580__SBML_DOT9SBML_DOT__peg_._997 | -
rxn00838_c: IMP:L-aspartate ligase (GDP-forming) | GTP + L-Aspartate + IMP -> Phosphate + GDP + 2 H+ + Adenylosuccinate | cytosol | 6.3.4.4 | 1580__SBML_DOT9SBML_DOT__peg_._996 | -
rxn00800_c: N6-(1,2-dicarboxyethyl)AMP AMP-lyase (fumarate-forming) | Adenylosuccinate <-> AMP + Fumarate | cytosol | 4.3.2.2 | 1580__SBML_DOT9SBML_DOT__peg_._995 or 1580__SBML_DOT9SBML_DOT__peg_._995 | -
rxn03136_c: 1-(5'-Phosphoribosyl)-5-amino-4-(N-succinocarboxamide)-imidazole AMP-lyase | SAICAR <-> H+ + Fumarate + AICAR | cytosol | 4.3.2.2 | 1580__SBML_DOT9SBML_DOT__peg_._995 or 1580__SBML_DOT9SBML_DOT__peg_._995 | -
rxn00831_c: Inosine 5'-monophosphate phosphohydrolase | H2O + IMP -> Phosphate + Inosine | cytosol | 3.1.3.5, 3.1.3.99 | 1580__SBML_DOT9SBML_DOT__peg_._1438 or 1580__SBML_DOT9SBML_DOT__peg_._2427 | -
rxn01358_c: inosine:phosphate alpha-D-ribosyltransferase | Phosphate + Inosine <-> HYXN + Ribose 1-phosphate | cytosol | 2.4.2.1, 2.4.2.15 | 1580__SBML_DOT9SBML_DOT__peg_._619 | -
rxn00836_c: IMP:diphosphate phospho-D-ribosyltransferase | PRPP + HYXN -> PPi + H+ + IMP | cytosol | 2.4.2.8 | 1580__SBML_DOT9SBML_DOT__peg_._1696 | -
rxn00834_c: IMP:NAD+ oxidoreductase | H2O + NAD + IMP <-> NADH + H+ + XMP | cytosol | 1.1.1.205 | 1580__SBML_DOT9SBML_DOT__peg_._1356 | -
rxn01961_c: Xanthosine 5'-phosphate phosphohydrolase | H2O + XMP -> Phosphate + Xanthosine | cytosol | 3.1.3.5 | 1580__SBML_DOT9SBML_DOT__peg_._1438 or 1580__SBML_DOT9SBML_DOT__peg_._2427 | -
rxn01545_c: Xanthosine ribohydrolase | H2O + Xanthosine <-> D-Ribose + XAN | cytosol | 3.2.2.1, 3.2.2.8 | 1580__SBML_DOT9SBML_DOT__peg_._1992 or 1580__SBML_DOT9SBML_DOT__peg_._288 or 1580__SBML_DOT9SBML_DOT__peg_._706 | -
rxn00927_c: Adenosine ribohydrolase | H2O + Adenosine <-> D-Ribose + Adenine | cytosol | 3.2.2.1, 3.2.2.7, 3.2.2.8 | 1580__SBML_DOT9SBML_DOT__peg_._1992 or 1580__SBML_DOT9SBML_DOT__peg_._288 or 1580__SBML_DOT9SBML_DOT__peg_._706 | -
rxn01299_c: Inosine ribohydrolase | H2O + Inosine <-> D-Ribose + HYXN | cytosol | 3.2.2.1, 3.2.2.2, 3.2.2.8 | 1580__SBML_DOT9SBML_DOT__peg_._1992 or 1580__SBML_DOT9SBML_DOT__peg_._288 or 1580__SBML_DOT9SBML_DOT__peg_._706 | -
rxn01226_c: Guanosine ribohydrolase | H2O + Guanosine <-> D-Ribose + Guanine | cytosol | 3.2.2.1, 3.2.2.8 | 1580__SBML_DOT9SBML_DOT__peg_._1992 or 1580__SBML_DOT9SBML_DOT__peg_._288 or 1580__SBML_DOT9SBML_DOT__peg_._706 | -
rxn01548_c: guanosine:phosphate alpha-D-ribosyltransferase | Phosphate + Guanosine <-> Guanine + Ribose 1-phosphate | cytosol | 2.4.2.1, 2.4.2.15 | 1580__SBML_DOT9SBML_DOT__peg_._619 | -
rxn00915_c: GMP:diphosphate 5-phospho-alpha-D-ribosyltransferase | PRPP + Guanine -> PPi + H+ + GMP | cytosol | 2.4.2.22, 2.4.2.7, 2.4.2.8 | 1580__SBML_DOT9SBML_DOT__peg_._1696 | -
rxn00913_c: Guanosine 5'-monophosphate phosphohydrolase | H2O + GMP -> Phosphate + Guanosine | cytosol | 3.1.3.5 | 1580__SBML_DOT9SBML_DOT__peg_._1438 or 1580__SBML_DOT9SBML_DOT__peg_._2427 | -
rxn00239_c: ATP:GMP phosphotransferase | ATP + H+ + GMP <-> ADP + GDP | cytosol | 2.7.4.8 | 1580__SBML_DOT9SBML_DOT__peg_._134 or 1580__SBML_DOT9SBML_DOT__peg_._134 | -
rxn01446_c: Deoxyguanosine:orthophosphate ribosyltransferase | Phosphate + Deoxyguanosine <-> Guanine + deoxyribose-1-phosphate | cytosol | 2.4.2.1, 2.4.2.4 | 1580__SBML_DOT9SBML_DOT__peg_._619 | -
rxn01225_c: Guanine aminohydrolase | H2O + H+ + Guanine -> NH3 + XAN | cytosol | 3.5.4.3 | 1580__SBML_DOT9SBML_DOT__peg_._208 or 1580__SBML_DOT9SBML_DOT__peg_._1559 | -
rxn01544_c: XMP:pyrophosphate phosphoribosyltransferase | PRPP + XAN -> PPi + H+ + XMP | cytosol | 2.4.2.22, 2.4.2.8 | 1580__SBML_DOT9SBML_DOT__peg_._1696 or 1580__SBML_DOT9SBML_DOT__peg_._656 | -
rxn00917_c: Xanthosine-5'-phosphate:L-glutamine amido-ligase (AMP-forming) | H2O + ATP + L-Glutamine + XMP -> PPi + AMP + L-Glutamate + 3 H+ + GMP | cytosol | 6.3.5.2 | - | -
rxn01649_c: Xanthosine:orthophosphate ribosyltransferase | Phosphate + Xanthosine <-> XAN + Ribose 1-phosphate | cytosol | 2.4.2.-, 2.4.2.1 | 1580__SBML_DOT9SBML_DOT__peg_._619 | -
rxn01138_c: Adenosine:phosphate alpha-D-ribosyltransferase | Phosphate + Adenosine <-> Adenine + Ribose 1-phosphate | cytosol | 2.4.2.1 | 1580__SBML_DOT9SBML_DOT__peg_._619 | -
rxn00139_c: AMP:diphosphate phospho-D-ribosyltransferase | PRPP + Adenine -> PPi + AMP + H+ | cytosol | 2.4.2.7, 2.4.2.8 | 1580__SBML_DOT9SBML_DOT__peg_._1867 | -
rxn01859_c: Deoxyadenosine:orthophosphate ribosyltransferase | Phosphate + Deoxyadenosine <-> Adenine + deoxyribose-1-phosphate | cytosol | 2.4.2.1 | 1580__SBML_DOT9SBML_DOT__peg_._619 | -
rxn01985_c: Deoxyinosine:orthophosphate ribosyltransferase | Phosphate + Deoxyinosine <-> HYXN + deoxyribose-1-phosphate | cytosol | 2.4.2.1, 2.4.2.4 | 1580__SBML_DOT9SBML_DOT__peg_._619 | -
rxn06205_c: urate-3-ribonucleoside:phosphate D-ribosyltransferase | Phosphate + Urate-3-ribonucleoside <-> Urate + Ribose 1-phosphate | cytosol | 2.4.2.16 | 1580__SBML_DOT9SBML_DOT__peg_._617 | -
rxn00237_c: ATP:GDP phosphotransferase | ATP + GDP <-> ADP + GTP | cytosol | 2.7.4.6 | 1580__SBML_DOT9SBML_DOT__peg_._1859 | -
rxn00132_c: Adenosine 5'-monophosphate phosphohydrolase | H2O + AMP -> Phosphate + Adenosine | cytosol | 3.1.3.5 | 1580__SBML_DOT9SBML_DOT__peg_._1438 or 1580__SBML_DOT9SBML_DOT__peg_._2427 | -
rxn00134_c: ATP:adenosine 5'-phosphotransferase | ATP + Adenosine <-> ADP + AMP + H+ | cytosol | 2.7.1.20, 2.7.1.74 | 1580__SBML_DOT9SBML_DOT__peg_._205 | -
rxn01137_c: Adenosine aminohydrolase | H2O + H+ + Adenosine -> NH3 + Inosine | cytosol | 3.5.4.4 | 1580__SBML_DOT9SBML_DOT__peg_._1559 | -
rxn00515_c: ATP:IDP phosphotransferase | ATP + IDP <-> ADP + ITP | cytosol | 2.7.4.6 | 1580__SBML_DOT9SBML_DOT__peg_._1859 | -
rxn00775_c: ADPribose ribophosphohydrolase | H2O + ADPribose -> AMP + 2 H+ + ribose-5-phosphate | cytosol | 3.6.1.-, 3.6.1.13, 3.6.1.21 | 1580__SBML_DOT9SBML_DOT__peg_._921 | -
rxn03842_c: Ureidoglycine aminohydrolase | H2O + Ureidoglycine <-> NH3 + Ureidoglycolate | cytosol | 3.5.3.-, 3.5.3.26 | 1580__SBML_DOT9SBML_DOT__peg_._1226 or 1580__SBML_DOT9SBML_DOT__peg_._1228 | -
rxn05231_c: 2'-Deoxyadenosine 5'-diphosphate:oxidized-thioredoxin 2'-oxidoreductase | ADP + trdrd -> H2O + dADP + trdox | cytosol | 1.17.4.1 | 1580__SBML_DOT9SBML_DOT__peg_._1936 and 1580__SBML_DOT9SBML_DOT__peg_._550 and 1580__SBML_DOT9SBML_DOT__peg_._551 | -
rxn01127_c: ATP:dAMP phosphotransferase | ATP + H+ + dAMP <-> ADP + dADP | cytosol | 2.7.4.11, 2.7.4.3 | 1580__SBML_DOT9SBML_DOT__peg_._1293 | -
rxn00839_c: ATP:dADP phosphotransferase | ATP + dADP <-> ADP + dATP | cytosol | 2.7.4.6 | 1580__SBML_DOT9SBML_DOT__peg_._1859 | -
rxn00303_c: ATP:GTP 3'-diphosphotransferase | ATP + GTP <-> AMP + 2 H+ + Guanosine 5'-triphosphate,3'-diphosphate | cytosol | 2.7.6.5 | 1580__SBML_DOT9SBML_DOT__peg_._802 or (1580__SBML_DOT9SBML_DOT__peg_._1574 or 1580__SBML_DOT9SBML_DOT__peg_._1825) | -
rxn02521_c: 2',3'-Cyclic AMP 3'-nucleotidohydrolase | H2O + 2',3'-Cyclic AMP -> H+ + 3'-AMP | cytosol | 3.1.4.16 | 1580__SBML_DOT9SBML_DOT__peg_._703 | -
rxn03483_c: 2',3'-Cyclic GMP 3'-nucleotidohydrolase | H2O + 2',3'-Cyclic GMP -> H+ + Gp | cytosol | 3.1.4.16 | 1580__SBML_DOT9SBML_DOT__peg_._703 | -
rxn05233_c: 2'-Deoxyguanosine 5'-diphosphate:oxidized-thioredoxin 2'-oxidoreductase | GDP + trdrd -> H2O + dGDP + trdox | cytosol | 1.17.4.1 | 1580__SBML_DOT9SBML_DOT__peg_._1936 and 1580__SBML_DOT9SBML_DOT__peg_._550 and 1580__SBML_DOT9SBML_DOT__peg_._551 | -
rxn01509_c: ATP:(d)GMP phosphotransferase | ATP + H+ + dGMP <-> ADP + dGDP | cytosol | 2.7.4.12, 2.7.4.8 | 1580__SBML_DOT9SBML_DOT__peg_._134 or 1580__SBML_DOT9SBML_DOT__peg_._134 | -
rxn01353_c: ATP:dGDP phosphotransferase | ATP + dGDP <-> ADP + dGTP | cytosol | 2.7.4.6 | 1580__SBML_DOT9SBML_DOT__peg_._1859 | -
rxn00114_c: ATP:carbamate phosphotransferase | ATP + CO2 + NH3 <-> ADP + 2 H+ + Carbamoylphosphate | cytosol | 2.7.2.2 | 1580__SBML_DOT9SBML_DOT__peg_._1121 or 1580__SBML_DOT9SBML_DOT__peg_._1227 | -
rxn03323_c: rxn03323 | H2O + 2 H+ + 5-Ureido-4-imidazole carboxylate <-> CO2 + NH3 + 5-Amino-4-imidazole carboxylate | cytosol | 3.5.3.- | 1580__SBML_DOT9SBML_DOT__peg_._1226 or 1580__SBML_DOT9SBML_DOT__peg_._1228 | -
rxn01445_c: 2'-Deoxyguanosine 5'-monophosphate phosphohydrolase | H2O + dGMP -> Phosphate + Deoxyguanosine | cytosol | 3.1.3.5 | 1580__SBML_DOT9SBML_DOT__peg_._1438 or 1580__SBML_DOT9SBML_DOT__peg_._2427 | -
rxn01444_c: ATP:deoxyguanosine 5'-phosphotransferase | ATP + Deoxyguanosine <-> ADP + H+ + dGMP | cytosol | 2.7.1.113 | ((1580__SBML_DOT9SBML_DOT__peg_._1328 or 1580__SBML_DOT9SBML_DOT__peg_._2116) and (1580__SBML_DOT9SBML_DOT__peg_._1328 or 1580__SBML_DOT9SBML_DOT__peg_._2116)) or (1580__SBML_DOT9SBML_DOT__peg_._1328 or 1580__SBML_DOT9SBML_DOT__peg_._2116) | -
rxn01508_c: ATP:deoxyadenosine 5'-phosphotransferase | ATP + Deoxyadenosine <-> ADP + H+ + dAMP | cytosol | 2.7.1.76 | (1580__SBML_DOT9SBML_DOT__peg_._1328 or 1580__SBML_DOT9SBML_DOT__peg_._2116) and (1580__SBML_DOT9SBML_DOT__peg_._1328 or 1580__SBML_DOT9SBML_DOT__peg_._2116) | -
rxn01507_c: 2'-Deoxyadenosine 5'-monophosphate phosphohydrolase | H2O + dAMP -> Phosphate + Deoxyadenosine | cytosol | 3.1.3.5 | 1580__SBML_DOT9SBML_DOT__peg_._1438 or 1580__SBML_DOT9SBML_DOT__peg_._2427 | -
rxn01858_c: Deoxyadenosine aminohydrolase | H2O + H+ + Deoxyadenosine -> NH3 + Deoxyinosine | cytosol | 3.5.4.4 | 1580__SBML_DOT9SBML_DOT__peg_._1559 | -

Genes: 1580__SBML_DOT9SBML_DOT__peg_._1696, 1580__SBML_DOT9SBML_DOT__peg_._235, 1580__SBML_DOT9SBML_DOT__peg_._867, 1580__SBML_DOT9SBML_DOT__peg_._619, 1580__SBML_DOT9SBML_DOT__peg_._995, 1580__SBML_DOT9SBML_DOT__peg_._1365, 1580__SBML_DOT9SBML_DOT__peg_._802, 1580__SBML_DOT9SBML_DOT__peg_._997, 1580__SBML_DOT9SBML_DOT__peg_._1293, 1580__SBML_DOT9SBML_DOT__peg_._1438, 1580__SBML_DOT9SBML_DOT__peg_._2427, 1580__SBML_DOT9SBML_DOT__peg_._1328, 1580__SBML_DOT9SBML_DOT__peg_._2116, 1580__SBML_DOT9SBML_DOT__peg_._1992, 1580__SBML_DOT9SBML_DOT__peg_._288, 1580__SBML_DOT9SBML_DOT__peg_._706, 1580__SBML_DOT9SBML_DOT__peg_._1867, 1580__SBML_DOT9SBML_DOT__peg_._1859, 1580__SBML_DOT9SBML_DOT__peg_._996, 1580__SBML_DOT9SBML_DOT__peg_._134, 1580__SBML_DOT9SBML_DOT__peg_._656, 1580__SBML_DOT9SBML_DOT__peg_._921, 1580__SBML_DOT9SBML_DOT__peg_._1226, 1580__SBML_DOT9SBML_DOT__peg_._1228, 1580__SBML_DOT9SBML_DOT__peg_._617, 1580__SBML_DOT9SBML_DOT__peg_._1936, 1580__SBML_DOT9SBML_DOT__peg_._550, 1580__SBML_DOT9SBML_DOT__peg_._551, 1580__SBML_DOT9SBML_DOT__peg_._1574, 1580__SBML_DOT9SBML_DOT__peg_._1825, 1580__SBML_DOT9SBML_DOT__peg_._703, 1580__SBML_DOT9SBML_DOT__peg_._1356, 1580__SBML_DOT9SBML_DOT__peg_._205, 1580__SBML_DOT9SBML_DOT__peg_._1121, 1580__SBML_DOT9SBML_DOT__peg_._1227, 1580__SBML_DOT9SBML_DOT__peg_._208, 1580__SBML_DOT9SBML_DOT__peg_._1559